E. coli iJR904 (bioasp/meneco-pp): Glycolysis / Gluconeogenesis
Organism: an organism or community that the file does not name
20 reactions.
The model file names no subsystems; reactions are grouped by the subsystem or pathway that their identifiers have in BiGG, VMH, KEGG or MetaCyc, so a group may be only a fragment of its pathway.

1. Enolase, EC 4.2.1.11
   D-Glycerate 2-phosphate <=> Phosphoenolpyruvate + H2O  (cytosol)

2. Pyruvate kinase, EC 2.7.1.40
   ADP C10H12N5O10P2 + H+ + Phosphoenolpyruvate => Pyruvate + ATP C10H12N5O13P3  (cytosol)

3. Pyruvate dehydrogenase, EC 1.2.1, 1.2.1.51, 1.2.4.1
   CoA + NAD+ + Pyruvate => CO2 + Acetyl-CoA + NADH  (cytosol)

4. Phosphoenolpyruvate synthase, EC 2.7.9.2
   ATP C10H12N5O13P3 + H2O + Pyruvate => Phosphoenolpyruvate + 2 H+ + Phosphate + AMP C10H12N5O7P  (cytosol)

5. Glucose-1-phosphatase, EC 3.1.3.10
   D-Glucose 1-phosphate + H2O => glc-D + Phosphate  (periplasm)

6. Glucose-6-phosphate phosphatase, EC 3.1.3.58, 3.1.3.9
   D-Glucose 6-phosphate + H2O => Phosphate + glc-D  (cytosol)

7. Glucose-6-phosphate isomerase, EC 5.3.1.9
   D-Glucose 6-phosphate <=> D-Fructose 6-phosphate  (cytosol)

8. Fructose 6-phosphate aldolase, EC 4.1.2
   D-Fructose 6-phosphate <=> Glyceraldehyde 3-phosphate + Dihydroxyacetone  (cytosol)

9. Fructose-bisphosphate aldolase, EC 4.1.2.13
   D-Fructose 1,6-bisphosphate <=> Glyceraldehyde 3-phosphate + Dihydroxyacetone phosphate  (cytosol)

10. Triose-phosphate isomerase, EC 5.3.1.1
   Dihydroxyacetone phosphate <=> Glyceraldehyde 3-phosphate  (cytosol)

11. Glyceraldehyde-3-phosphate dehydrogenase, EC 1.2.1.12, 1.2.1.59
   Glyceraldehyde 3-phosphate + NAD+ + Phosphate <=> H+ + 3-Phospho-D-glyceroyl phosphate + NADH  (cytosol)

12. Phosphoglycerate kinase, EC 2.7.2.3
   3-Phospho-D-glycerate + ATP C10H12N5O13P3 <=> ADP C10H12N5O10P2 + 3-Phospho-D-glyceroyl phosphate  (cytosol)

13. Phosphofructokinase, EC 2.7.1.11
   ATP C10H12N5O13P3 + D-Fructose 6-phosphate => ADP C10H12N5O10P2 + H+ + D-Fructose 1,6-bisphosphate  (cytosol)

14. Fructose-bisphosphatase, EC 3.1.3.11
   D-Fructose 1,6-bisphosphate + H2O => Phosphate + D-Fructose 6-phosphate  (cytosol)

15. Phosphoglycerate mutase, EC 5.4.2.1, 5.4.2.11, 5.4.2.12
   D-Glycerate 2-phosphate <=> 3-Phospho-D-glycerate  (cytosol)

16. 1,4-alpha-glucan branching enzyme (glycogen -> bglycogen), EC 2.4.1.18
   Glycogen C6H10O5 => Branching glycogen  (cytosol)

17. Glycogen debranching enzyme (bglycogen -> glycogen), EC 2.4.1.18
   Branching glycogen => Glycogen C6H10O5  (cytosol)

18. Glycogen phosphorylase
   Glycogen C6H10O5 + Phosphate => D-Glucose 1-phosphate  (cytosol)

19. Glucose-1-phosphate adenylyltransferase, EC 2.7.7.27
   ATP C10H12N5O13P3 + D-Glucose 1-phosphate + H+ => ADPglucose C16H23N5O15P2 + Diphosphate  (cytosol)

20. Glycogen synthase (ADPGlc), EC 2.4.1.21
   ADPglucose C16H23N5O15P2 => Glycogen C6H10O5 + ADP C10H12N5O10P2 + H+  (cytosol)